# Phosphatidylcholine Biosynthesis PC(24:0/20:5(5Z,8Z,11Z,14Z,17Z)) (PW132996)

Organism: Mus musculus
Category: Metabolic
Propagated by homology from PW015888

## Description
Phosphatidylcholines (PC) are a class of phospholipids that incorporate a phosphocholine headgroup into a diacylglycerol backbone. They are the most abundant phospholipid in eukaryotic cell membranes and has both structural and signalling roles. In eukaryotes, there exist two phosphatidylcholine biosynthesis pathways: the Kennedy pathway and the methylation pathway. The Kennedy pathway begins with the direct phosphorylation of free choline into phosphocholine followed by conversion into CDP-choline and subsequently phosphatidylcholine. It is the major synthesis route in animals. The methylation pathway involves the 3 successive methylations of phosphatidylethanolamine to form phosphatidylcholine. The first reaction of the Kennedy pathway involves the cytosol-localized enzyme choline/ethanolamine kinase catalyzing the conversion of choline into phosphocholine. Second, choline-phosphate cytidylyltransferase, localized to the endoplasmic reticulum membrane, catalyzes the conversion of phosphocholine to CDP-choline. Last, choline/ethanolaminephosphotransferase catalyzes phosphatidylcholine biosynthesis from CDP-choline. It requires either magnesium or manganese ions as cofactors. A parallel Kennedy pathway forms phosphatidylethanolamine from ethanolamine - the only difference being a different enzyme, ethanolamine-phosphate cytidylyltransferase, catalyzing the second step. Phosphatidylethanolamine is also synthesized from phosphatidylserine in the mitochondrial membrane by phosphatidylserine decarboxylase. Phosphatidylethanolamine funnels into the methylation pathway in which phosphatidylethanolamine N-methyltransferase (PEMT) then catalyzes three sequential N-methylation steps to convert phosphatidylethanolamine to phosphatidylcholine. PEMT uses S-adenosyl-L-methionine as a methyl donor.

## Proteins
Ethanolamine-phosphate cytidylyltransferase (Pcyt2, Q922E4); Phosphatidylethanolamine N-methyltransferase (Pemt, Q61907); Phosphatidylethanolamine N-methyltransferase (Pemt, Q8R0I1); Choline-phosphate cytidylyltransferase; Choline/ethanolamine kinase; Choline/EthanolaminePhosphoTransferase

## Genes in the diagram
Chka, Cept1

## Metabolites
Adenosine diphosphate; Adenosine triphosphate; Carbon dioxide; CDP-Choline; CDP-ethanolamine; Choline; Cytidine monophosphate; Cytidine triphosphate; DG(24:0/20:5(5Z,8Z,11Z,14Z,17Z)/0:0); Ethanolamine; Hydrogen Ion; O-Phosphoethanolamine; PC(24:0/20:5(5Z,8Z,11Z,14Z,17Z)); PE(24:0/20:5(5Z,8Z,11Z,14Z,17Z)); PE-NMe(24:0/20:5(5Z,8Z,11Z,14Z,17Z)); PE-NMe2(24:0/20:5(5Z,8Z,11Z,14Z,17Z)); Phosphorylcholine; PS(24:0/20:5(5Z,8Z,11Z,14Z,17Z)); Pyrophosphate; S-Adenosylhomocysteine; S-Adenosylmethionine

## Reactions among these elements
1. Ethanolamine + Adenosine triphosphate => O-Phosphoethanolamine + Adenosine diphosphate + Hydrogen Ion; enzyme: Choline/ethanolamine kinase (Chka)
2. Cytidine triphosphate + O-Phosphoethanolamine => Pyrophosphate + CDP-ethanolamine; enzyme: Ethanolamine-phosphate cytidylyltransferase (Pcyt2)
3. CDP-ethanolamine + DG(24:0/20:5(5Z,8Z,11Z,14Z,17Z)/0:0) => Cytidine monophosphate + PE(24:0/20:5(5Z,8Z,11Z,14Z,17Z)); enzyme: Choline/ethanolaminephosphotransferase
4. S-Adenosylmethionine + PE(24:0/20:5(5Z,8Z,11Z,14Z,17Z)) => S-Adenosylhomocysteine + PE-NMe(24:0/20:5(5Z,8Z,11Z,14Z,17Z)); enzyme: Phosphatidylethanolamine N-methyltransferase
5. PE-NMe(24:0/20:5(5Z,8Z,11Z,14Z,17Z)) + S-Adenosylmethionine => PE-NMe2(24:0/20:5(5Z,8Z,11Z,14Z,17Z)) + S-Adenosylhomocysteine; enzyme: Phosphatidylethanolamine N-methyltransferase
6. S-Adenosylmethionine + PE-NMe2(24:0/20:5(5Z,8Z,11Z,14Z,17Z)) => S-Adenosylhomocysteine + PC(24:0/20:5(5Z,8Z,11Z,14Z,17Z)); enzyme: Phosphatidylethanolamine N-methyltransferase
7. Choline + Adenosine triphosphate => Phosphorylcholine + Adenosine diphosphate; enzyme: Choline/ethanolamine kinase (Chka)
8. Phosphorylcholine + Cytidine triphosphate + Hydrogen Ion => CDP-Choline + Pyrophosphate; enzyme: Choline-phosphate cytidylyltransferase (Pcyt1a)
9. CDP-Choline + DG(24:0/20:5(5Z,8Z,11Z,14Z,17Z)/0:0) => Cytidine monophosphate + Hydrogen Ion + PC(24:0/20:5(5Z,8Z,11Z,14Z,17Z)); enzyme: Choline/ethanolaminephosphotransferase
10. PS(24:0/20:5(5Z,8Z,11Z,14Z,17Z)) => PE(24:0/20:5(5Z,8Z,11Z,14Z,17Z)) + Carbon dioxide; enzyme: Phosphatidylserine decarboxylase